iECABU_c1320 (pascalaldo/bigg_models_data): Cofactor and Prosthetic Group Biosynthesis (part 1 of 2)
Organism: an organism or community that the file does not name
228 reactions and 179 genes.
The model file names no subsystems; reactions are grouped by the subsystem or pathway that their identifiers have in BiGG, VMH, KEGG or MetaCyc, so a group may be only a fragment of its pathway.

reaction | equation | compartment | EC | gene rule | PMID
acyl-carrier protein synthase | apoprotein + CoA => acyl carrier protein + H+ + Adenosine 3',5'-bisphosphate | cytosol | 2.7.8.7 | ECABU_c39050 or ECABU_c28650 | -
4-amino-4-deoxychorismate synthase | chorismate + L-Glutamine => 4-amino-4-deoxychorismate + L-Glutamate | cytosol | 2.6.1.85 | ECABU_c37840 and ECABU_c20710 | -
4-aminobenzoate synthase | 4-amino-4-deoxychorismate => 4-Aminobenzoate + H+ + Pyruvate | cytosol | 4.1.3.38 | ECABU_c13100 | -
dihydropteroate synthase | 4-Aminobenzoate + 6-hydroxymethyl-dihydropterin pyrophosphate => Dihydropteroate + Diphosphate | cytosol | 2.5.1.15 | ECABU_c35890 | -
dihydrofolate synthase | ATP + Dihydropteroate + L-Glutamate => ADP + 7,8-Dihydrofolate + H+ + Phosphate | cytosol | 6.3.2.12, 6.3.2.17 | ECABU_c26480 | -
dihydrofolate reductase | 7,8-Dihydrofolate + H+ + NADPH <=> NADP+ + 5,6,7,8-Tetrahydrofolate | cytosol | 1.5.1.3 | ECABU_c18020 or ECABU_c00530 | -
1-deoxy-D-xylulose 5-phosphate synthase | Glyceraldehyde 3-phosphate + H+ + Pyruvate => CO2 + 1-deoxy-D-xylulose 5-phosphate | cytosol | 2.2.1.7 | ECABU_c04980 | -
1-deoxy-D-xylulose reductoisomerase | 1-deoxy-D-xylulose 5-phosphate + H+ + NADPH => 2-C-methyl-D-erythritol 4-phosphate + NADP+ | cytosol | 1.1.1.267 | ECABU_c01860 | -
2-C-methyl-D-erythritol 4-phosphate cytidylyltransferase | 2-C-methyl-D-erythritol 4-phosphate + CTP + H+ => 4-(cytidine 5'-diphospho)-2-C-methyl-D-erythritol + Diphosphate | cytosol | 2.7.7.60 | ECABU_c30220 | -
4-(cytidine 5'-diphospho)-2-C-methyl-D-erythritol kinase | 4-(cytidine 5'-diphospho)-2-C-methyl-D-erythritol + ATP => 2-phospho-4-(cytidine 5'-diphospho)-2-C-methyl-D-erythritol + ADP + H+ | cytosol | 2.7.1.148 | ECABU_c14790 | -
2-C-methyl-D-erythritol 2,4-cyclodiphosphate synthase | 2-phospho-4-(cytidine 5'-diphospho)-2-C-methyl-D-erythritol => 2-C-methyl-D-erythritol 2,4-cyclodiphosphate + CMP | cytosol | 4.6.1.12 | ECABU_c30210 | -
2C-methyl-D-erythritol 2,4 cyclodiphosphate dehydratase | 2-C-methyl-D-erythritol 2,4-cyclodiphosphate + 2 Flavodoxin reduced + H+ => 2 flavodoxin semi oxidized + 1-hydroxy-2-methyl-2-(E)-butenyl 4-diphosphate + H2O | cytosol | - | (ECABU_c31760 and ECABU_c28200) or (ECABU_c07380 and ECABU_c28200) | -
1-hydroxy-2-methyl-2-(E)-butenyl 4-diphosphate reductase (dmpp) | 1-hydroxy-2-methyl-2-(E)-butenyl 4-diphosphate + H+ + NADH => Dimethylallyl diphosphate + H2O + NAD+ | cytosol | 1.17.1.2 | ECABU_c00290 | -
dimethylallyltranstransferase | Dimethylallyl diphosphate + Isopentenyl diphosphate => Geranyl diphosphate + Diphosphate | cytosol | 2.5.1.1 | ECABU_c04990 | -
geranyltranstransferase | Geranyl diphosphate + Isopentenyl diphosphate => Farnesyl diphosphate + Diphosphate | cytosol | 2.5.1.10 | ECABU_c04990 | -
Heme O synthase | Farnesyl diphosphate + H2O + Protoheme => Heme O + Diphosphate | cytosol | 2.5.1.- | ECABU_c05070 | -
Octaprenyl pyrophosphate synthase | Farnesyl diphosphate + 5 Isopentenyl diphosphate => all-trans-Octaprenyl diphosphate + 5 Diphosphate | cytosol | 2.5.1.90 | ECABU_c36010 | -
1,4-dihydroxy-2-naphthoate octaprenyltransferase | 1,4-Dihydroxy-2-naphthoate + H+ + all-trans-Octaprenyl diphosphate => 2-Demethylmenaquinol 8 + CO2 + Diphosphate | cytosol | 2.5.1.74 | ECABU_c44360 | -
S-adenosylmethione:2-demthylmenaquinole methyltransferase (menaquinone 8) | 2-Demethylmenaquinol 8 + S-Adenosyl-L-methionine => S-Adenosyl-L-homocysteine + H+ + Menaquinol 8 | cytosol | 2.1.1.163 | ECABU_c43370 | -
Hydroxybenzoate octaprenyltransferase | 4-Hydroxybenzoate + all-trans-Octaprenyl diphosphate => 3-Octaprenyl-4-hydroxybenzoate + Diphosphate | cytosol | 2.5.1.39 | ECABU_c45640 | -
Octaprenyl-hydroxybenzoate decarboxylase | 3-Octaprenyl-4-hydroxybenzoate + H+ => 2-Octaprenylphenol + CO2 | cytosol | 4.1.1.98 | ECABU_c43450 and ECABU_c26430 | -
2-Octaprenylphenol hydroxylase | 2-Octaprenylphenol + 0.5 O2 => 2-Octaprenyl-6-hydroxyphenol | cytosol | - | ECABU_c43390 | -
2-octaprenyl-6-hydroxyphenol methylase | 2-Octaprenyl-6-hydroxyphenol + S-Adenosyl-L-methionine => 2-Octaprenyl-6-methoxyphenol + S-Adenosyl-L-homocysteine + H+ | cytosol | 2.1.1.222 | ECABU_c25670 | -
2-octaprenyl-6-methoxyphenol hydroxylase | 2-Octaprenyl-6-methoxyphenol + 0.5 O2 => 2-Octaprenyl-6-methoxy-1,4-benzoquinol | cytosol | - | ECABU_c31900 | -
2-Octaprenyl-6-methoxy-benzoquinol methylase | 2-Octaprenyl-6-methoxy-1,4-benzoquinol + S-Adenosyl-L-methionine => 2-Octaprenyl-3-methyl-6-methoxy- 1,4-benzoquinol + S-Adenosyl-L-homocysteine + H+ | cytosol | 2.1.1.201 | ECABU_c43370 | -
2-Octaprenyl-3-methyl-6-methoxy-1,4-benzoquinol hydroxylase | 2-Octaprenyl-3-methyl-6-methoxy- 1,4-benzoquinol + 0.5 O2 => 2-Octaprenyl-3-methyl-5-hydroxy-6-methoxy-1,4-benzoquinol | cytosol | - | ECABU_c07110 | -
3-Dimethylubiquinonol 3-methyltransferase | 2-Octaprenyl-3-methyl-5-hydroxy-6-methoxy-1,4-benzoquinol + S-Adenosyl-L-methionine => S-Adenosyl-L-homocysteine + H+ + Ubiquinol-8 | cytosol | 2.1.1.64 | ECABU_c25670 | -
2-Octaprenyl-3-methyl-6-methoxy-1,4-benzoquinol hydroxylase (anaerobic) | 2-Octaprenyl-3-methyl-6-methoxy- 1,4-benzoquinol + 2 ATP + 3 H2O + NAD+ => 2-Octaprenyl-3-methyl-5-hydroxy-6-methoxy-1,4-benzoquinol + 2 ADP + 3 H+ + NADH + 2 Phosphate | cytosol | - | - | -
2-octaprenyl-6-methoxyphenol hydroxylase (anaerobic) | 2-Octaprenyl-6-methoxyphenol + 2 ATP + 3 H2O + NAD+ => 2-Octaprenyl-6-methoxy-1,4-benzoquinol + 2 ADP + 3 H+ + NADH + 2 Phosphate | cytosol | - | - | -
2-Octaprenylphenol hydroxylase (anaerobic) | 2-Octaprenylphenol + 2 ATP + 3 H2O + NAD+ => 2-Octaprenyl-6-hydroxyphenol + 2 ADP + 3 H+ + NADH + 2 Phosphate | cytosol | - | - | -
Undecaprenyl diphosphate synthase | Farnesyl diphosphate + 8 Isopentenyl diphosphate => 8 Diphosphate + Undecaprenyl diphosphate | cytosol | 2.5.1, 2.5.1.31, 2.5.1. | ECABU_c01870 | -
isopentenyl-diphosphate D-isomerase | Isopentenyl diphosphate <=> Dimethylallyl diphosphate | cytosol | 5.3.3.2 | ECABU_c31690 | -
1-hydroxy-2-methyl-2-(E)-butenyl 4-diphosphate reductase (ipdp) | 1-hydroxy-2-methyl-2-(E)-butenyl 4-diphosphate + H+ + NADH => H2O + Isopentenyl diphosphate + NAD+ | cytosol | 1.17.1.2 | ECABU_c00290 | -
2C methyl D erythritol 2 4 cyclodiphosphate dehydratase | 2-C-methyl-D-erythritol 2,4-cyclodiphosphate + NADH => 1-hydroxy-2-methyl-2-(E)-butenyl 4-diphosphate + H2O + NAD+ | cytosol | - | ECABU_c28200 | -
Pyridoxine 5'-phosphate synthase | 1-deoxy-D-xylulose 5-phosphate + NAD+ + O-Phospho-4-hydroxy-L-threonine => CO2 + 2 H2O + H+ + NADH + Pyridoxine 5'-phosphate + Phosphate | cytosol | - | ECABU_c00600 and ECABU_c28660 | -
pyridoxine 5'-phosphate oxidase (anaerboic | NAD+ + Pyridoxine 5'-phosphate => H+ + NADH + Pyridoxal 5'-phosphate | cytosol | - | - | -
D-alanine transaminase | D-Alanine + Pyridoxal 5'-phosphate => Pyridoxamine 5'-phosphate + Pyruvate | cytosol | - | ECABU_c28520 or ECABU_c09110 | -
hypothetical enyme | H2O + Pyridoxamine 5'-phosphate => Phosphate + Pyridoxamine | cytosol | 3.1.3.74 | - | -
pyridoxamine kinase | ATP + Pyridoxamine => ADP + H+ + Pyridoxamine 5'-phosphate | cytosol | 2.7.1.35 | ECABU_c27390 | -
pyridoxamine 5'-phosphate oxidase | H2O + O2 + Pyridoxamine 5'-phosphate => Hydrogen peroxide + Ammonium + Pyridoxal 5'-phosphate | cytosol | 1.4.3.5 | ECABU_c18910 | -
alanine transaminase | L-Alanine + Pyridoxal 5'-phosphate => Pyridoxamine 5'-phosphate + Pyruvate | cytosol | - | ECABU_c09110 or ECABU_c28520 | -
Pyridoxal 5-phosphate phosphatase | H2O + Pyridoxal 5'-phosphate => Phosphate + Pyridoxal | cytosol | 3.1.3.74 | ECABU_c05290 or ECABU_c43080 or ECABU_c08070 | -
pyridoxal kinase | ATP + Pyridoxal => ADP + H+ + Pyridoxal 5'-phosphate | cytosol | 2.7.1.35 | ECABU_c18890 or ECABU_c27390 | -
pyridoxine 5'-phosphate oxidase | O2 + Pyridoxine 5'-phosphate => Hydrogen peroxide + Pyridoxal 5'-phosphate | cytosol | 1.4.3.5 | ECABU_c18910 | -
Pyridoxine 5-phosphate phosphatase | H2O + Pyridoxine 5'-phosphate => Phosphate + Pyridoxine | cytosol | 3.1.3.74 | ECABU_c08070 | -
pyridoxine kinase | ATP + Pyridoxine => ADP + H+ + Pyridoxine 5'-phosphate | cytosol | 2.7.1.35 | ECABU_c27390 | -
thiazole phosphate synthesis | ATP + dehydroglycine + 1-deoxy-D-xylulose 5-phosphate + H+ + IscS with bound sulfur + NADPH => 4-Methyl-5-(2-phosphoethyl)-thiazole + AMP + CO2 + 2 H2O + IscS sulfur acceptor protein + NADP+ + Diphosphate | cytosol | - | ECABU_c28360 and ECABU_c45080 and ECABU_c45050 and ECABU_c05010 and ECABU_c45070 | -
thiamine-phosphate diphosphorylase | 2-Methyl-4-amino-5-hydroxymethylpyrimidine diphosphate + 4-Methyl-5-(2-phosphoethyl)-thiazole + H+ => Diphosphate + Thiamin monophosphate | cytosol | 2.5.1.3 | ECABU_c45090 | -
thiamine-phosphate kinase | ATP + Thiamin monophosphate => ADP + Thiamine diphosphate | cytosol | 2.7.4.16 | ECABU_c04950 | -
thiamin pyrophosphatase | H2O + Thiamine diphosphate => H+ + Phosphate + Thiamin monophosphate | cytosol | 3.6.1, 3.6.1.-, 3.6.1.15 | ECABU_c13480 | -
ThDP adenylyl transferase | ADP + H+ + Thiamine diphosphate => adenosine thiamine triphosphate + Phosphate | cytosol | 2.7.7 | - | -
ISC Cysteine desulfuration | L-Cysteine + IscS sulfur acceptor protein => L-Alanine + IscS with bound sulfur | cytosol | - | ECABU_c28360 | -
8-amino-7-oxononanoate synthase | L-Alanine + Pimeloyl-[acyl-carrier protein] => 8-Amino-7-oxononanoate + acyl carrier protein + CO2 | cytosol | 2.3.1.47 | ECABU_c08180 | -
adenosylmethionine-8-amino-7-oxononanoate transaminase | 8-Amino-7-oxononanoate + S-Adenosyl-L-methionine <=> S-Adenosyl-4-methylthio-2-oxobutanoate + 7,8-Diaminononanoate | cytosol | 2.6.1.62 | ECABU_c08170 | -
dethiobiotin synthase | ATP + CO2 + 7,8-Diaminononanoate => ADP + Dethiobiotin + 3 H+ + Phosphate | cytosol | 6.3.3.3 | ECABU_c08200 | -
Biotin synthase | [2Fe-2S] iron-sulfur cluster + S-Adenosyl-L-methionine + Dethiobiotin => [2Fe-1S] desulfurated iron-sulfur cluster + Biotin + 5'-Deoxyadenosine + H+ + L-Methionine | cytosol | - | ECABU_c08160 | -
ISC [2Fe-2S] regeneration | [2Fe-1S] desulfurated iron-sulfur cluster + IscS with bound sulfur + IscU scaffold protein => 4 H+ + IscS sulfur acceptor protein + IscU with bound [2Fe-2S] cluster | cytosol | - | ECABU_c28360 and ECABU_c28350 | -
ISC [2Fe-2S] Synthesis II | FADH2 + 2 Fe2+ + 2 IscS with bound sulfur + IscU with bound [2Fe-2S] cluster => FAD + 6 H+ + 2 IscS sulfur acceptor protein + IscU with two bound [2Fe-2S] clusters | cytosol | - | ECABU_c42870 and ECABU_c28360 and ECABU_c28350 | -
ISC [4Fe-4S] Reduction | FADH2 + 2 H+ + IscU with two bound [2Fe-2S] clusters => FAD + IscU with bound [4Fe-4S] cluster | cytosol | - | ECABU_c28350 | -
ISC [4Fe-4S] Transfer | 4 H+ + IscU with bound [4Fe-4S] cluster => [4Fe-4S] iron-sulfur cluster + IscU scaffold protein | cytosol | - | ECABU_c28340 and ECABU_c28350 | -
iron-sulfur cluster damage (peroxide, spontaneous) | 2 [4Fe-4S] iron-sulfur cluster + Hydrogen peroxide + 2 H+ => 2 [3Fe-4S] damaged iron-sulfur cluster + 2 Fe3+ + 2 H2O | cytosol | - | none (spontaneous) | -
iron-sulfur cluster repair | [3Fe-4S] damaged iron-sulfur cluster + Fe2+ => [4Fe-4S] iron-sulfur cluster | cytosol | - | ECABU_c47790 | -
iron-sulfur cluster damage (nitrous oxide, spontaneous) | 2 [4Fe-4S] iron-sulfur cluster + 2 H+ + 2 Nitric oxide => 2 [3Fe-4S] damaged iron-sulfur cluster + 2 Fe3+ + H2O + Nitrous oxide | cytosol | - | none (spontaneous) | -
Fe(III) reduction | FADH2 + 2 Fe3+ => FAD + 2 Fe2+ + 2 H+ | cytosol | - | ECABU_c43460 | -
Ferrochelatase | Fe2+ + Protoporphyrin => 2 H+ + Protoheme | cytosol | 4.99.1.1 | ECABU_c05580 | -
ISC [2Fe-2S] Synthesis | FADH2 + 2 Fe2+ + 2 IscS with bound sulfur + IscU scaffold protein => FAD + 6 H+ + 2 IscS sulfur acceptor protein + IscU with bound [2Fe-2S] cluster | cytosol | - | ECABU_c42870 and ECABU_c28360 and ECABU_c28350 | -
ISC [2Fe-2S] Transfer | 4 H+ + IscU with bound [2Fe-2S] cluster => [2Fe-2S] iron-sulfur cluster + IscU scaffold protein | cytosol | - | ECABU_c28340 and ECABU_c28350 | -
SUF [2Fe-2S] Synthesis | ATP + FADH2 + 2 Fe2+ + H2O + SufBCD scaffold complex + 2 SufSE with bound sulfur => ADP + FAD + 7 H+ + Phosphate + SufBCD with bound [2Fe-2S] cluster + 2 SufSE sulfur acceptor complex | cytosol | - | ECABU_c42870 and ECABU_c19370 and ECABU_c19360 and ECABU_c19350 and ECABU_c19330 and ECABU_c19340 | -
SUF [2Fe-2S] Synthesis II | ATP + FADH2 + 2 Fe2+ + H2O + SufBCD with bound [2Fe-2S] cluster + 2 SufSE with bound sulfur => ADP + FAD + 7 H+ + Phosphate + SufBCD with two bound [2Fe-2S] clusters + 2 SufSE sulfur acceptor complex | cytosol | - | ECABU_c42870 and ECABU_c19370 and ECABU_c19360 and ECABU_c19350 and ECABU_c19330 and ECABU_c19340 | -
SUF [4Fe-4S] Reduction | FADH2 + 2 H+ + SufBCD with two bound [2Fe-2S] clusters => FAD + SufBCD with bound [4Fe-4S] cluster | cytosol | - | ECABU_c19370 and ECABU_c19360 and ECABU_c19350 | -
SUF [4Fe-4S] Transfer | 4 H+ + SufBCD with bound [4Fe-4S] cluster => [4Fe-4S] iron-sulfur cluster + SufBCD scaffold complex | cytosol | - | ECABU_c19380 and ECABU_c19370 and ECABU_c19360 and ECABU_c19350 | -
Lipoate synthase | [4Fe-4S] iron-sulfur cluster + 2 S-Adenosyl-L-methionine + H+ + NAD+ + octanoate (protein bound) => [2Fe-2S] iron-sulfur cluster + 2 5'-Deoxyadenosine + 2 Fe2+ + lipoate (protein bound) + 2 L-Methionine + NADH | cytosol | - | ECABU_c06820 | -
5'-deoxyadenosine nuclosidase | 5'-Deoxyadenosine + H2O => 5'-deoxyribose + Adenine | cytosol | - | ECABU_c01730 | -
sirohydrochlorin ferrochelatase | Fe2+ + sirohydrochlorin => 3 H+ + Siroheme | cytosol | 4.99.1.4 | ECABU_c37920 | -
SUF [2Fe-2S] regeneration | [2Fe-1S] desulfurated iron-sulfur cluster + ATP + H2O + SufBCD scaffold complex + SufSE with bound sulfur => ADP + 5 H+ + Phosphate + SufBCD with bound [2Fe-2S] cluster + SufSE sulfur acceptor complex | cytosol | - | ECABU_c19370 and ECABU_c19360 and ECABU_c19350 and ECABU_c19330 and ECABU_c19340 | -
SUF [2Fe-2S] Transfer | 4 H+ + SufBCD with bound [2Fe-2S] cluster => [2Fe-2S] iron-sulfur cluster + SufBCD scaffold complex | cytosol | - | ECABU_c19380 and ECABU_c19370 and ECABU_c19360 and ECABU_c19350 | -
SUF Cysteine desulfuration | L-Cysteine + SufSE sulfur acceptor complex => L-Alanine + SufSE with bound sulfur | cytosol | - | ECABU_c19330 and ECABU_c19340 | -
MoaD sulfuration (nadh, assumed) | IscS with bound sulfur + MoaD Protein with bound AMP + NADH => AMP + IscS sulfur acceptor protein + MoaD Protein with thiocarboxylate + NAD+ | cytosol | - | ECABU_c28360 and ECABU_c08260 | -
molybdopterin synthase | cyclic pyranopterin monophosphate + Cu2+ + 2 MoaD Protein with thiocarboxylate => 5 H+ + 2 MoaD Protein with carboxylate + molybdopterin | cytosol | - | ECABU_c08260 and ECABU_c08270 | -
molybdopterin synthase sulfurylase | ATP + H+ + MoaD Protein with carboxylate => MoaD Protein with bound AMP + Diphosphate | cytosol | - | ECABU_c08670 | -
molybdopterin adenylyltransferase | ATP + H+ + molybdopterin => adenylated molybdopterin + Diphosphate | cytosol | 2.7.7.75 | ECABU_c00100 | -
bis-molybdenum cofactor synthase | molybdenum cofactor + adenylated molybdopterin => AMP + bis-molybdenum cofactor + Cu2+ | cytosol | - | ECABU_c08680 | -
bis-molybdopterin guanine dinucleotide synthase (single GDP) | bis-molybdenum cofactor + GTP + H+ => bis-molybdopterin mono-guanine dinucleotide + Diphosphate | cytosol | - | ECABU_c43590 or (ECABU_c43590 and ECABU_c43580) | -
bis-molybdopterin guanine dinucleotide synthase | bis-molybdopterin mono-guanine dinucleotide + GTP + H+ => bis-molybdopterin guanine dinucleotide + Diphosphate | cytosol | - | ECABU_c43590 or (ECABU_c43590 and ECABU_c43580) | -
tungsten bispterin cofactor synthase | adenylated molybdopterin + tungsten binding cofactor => AMP + tungsten bispterin cofactor + Cu2+ | cytosol | - | ECABU_c08680 | -
tungsten bispterin guanine dinucleotide synthase (single GDP) | tungsten bispterin cofactor + GTP + H+ => tungsten bispterin cofactor mono-guanine dinucleotide + Diphosphate | cytosol | - | ECABU_c43590 or (ECABU_c43590 and ECABU_c43580) | -
tungsten bispterin guanine dinucleotide synthase | tungsten bispterin cofactor mono-guanine dinucleotide + GTP + H+ => tungsten bispterin cofactor guanine dinucleotide + Diphosphate | cytosol | - | ECABU_c43590 or (ECABU_c43590 and ECABU_c43580) | -
molybdenum cofactor synthase | 2 H+ + Molybdate + adenylated molybdopterin => AMP + Cu2+ + H2O + molybdenum cofactor | cytosol | - | ECABU_c08680 | -
molybdopterin cytidine dinucleotide synthase | CTP + H+ + molybdenum cofactor => molybdopterin cytosine dinucleotide + Diphosphate | cytosol | - | ECABU_c31580 | -
molybdopterin guanine dinucleotide synthase | GTP + H+ + molybdenum cofactor => molybdopterin guanine dinucleotide + Diphosphate | cytosol | - | ECABU_c43590 or (ECABU_c43590 and ECABU_c43580) | -
tungsten pterin cofactor synthase | 2 H+ + adenylated molybdopterin + tungstate => AMP + Cu2+ + H2O + tungsten binding cofactor | cytosol | - | ECABU_c08680 | -
thiazole phosphate synthesis | ATP + L-Cysteine + 1-deoxy-D-xylulose 5-phosphate + L-Tyrosine => 4-Hydroxy-benzyl-alcohol + 4-Methyl-5-(2-phosphoethyl)-thiazole + L-Alanine + AMP + CO2 + H2O + H+ + Diphosphate | cytosol | - | ECABU_c28360 and ECABU_c45080 and (ECABU_c45050 and ECABU_c45060) and ECABU_c05010 and ECABU_c45070 | -
gamma-glutamylcysteine synthetase | ATP + L-Cysteine + L-Glutamate => ADP + gamma-L-Glutamyl-L-cysteine + H+ + Phosphate | cytosol | 6.3.2.2 | ECABU_c29580 | -
glutathione synthetase | ATP + gamma-L-Glutamyl-L-cysteine + Glycine => ADP + Reduced glutathione + H+ + Phosphate | cytosol | 6.3.2.3 | ECABU_c32340 | -
formaldehyde glutathione ligase (spontaneous) | Formaldehyde + Reduced glutathione <=> hydroxymethylglutathione | cytosol | 4.4.1.22 | none (spontaneous) | -
formaldehyde dehydrogenase | hydroxymethylglutathione + NAD+ <=> S-Formylglutathione + H+ + NADH | cytosol | 1.1.1, 1.1.1.284 | ECABU_c04390 | -
S-Formylglutathione hydralase | S-Formylglutathione + H2O => Formate + Reduced glutathione + H+ | cytosol | 3.1.2.12 | ECABU_c24850 or ECABU_c04380 | -
glutathione oxidoreductase | Oxidized glutathione + H+ + NADPH <=> 2 Reduced glutathione + NADP+ | cytosol | 1.8.1.7 | ECABU_c39320 | -
Glutamyl-tRNA synthetase | ATP + L-Glutamate + tRNA (Glu) => AMP + L-Glutamyl-tRNA(Glu) + Diphosphate | cytosol | 6.1.1, 6.1.1.17, 6.1.1.24 | ECABU_c27200 | -
glutamyl-tRNA reductase | L-Glutamyl-tRNA(Glu) + H+ + NADPH => L-Glutamate 1-semialdehyde + NADP+ + tRNA (Glu) | cytosol | 1.2.1.70 | ECABU_c14810 | -
glutamate-1-semialdehyde aminotransferase | L-Glutamate 1-semialdehyde <=> 5-Amino-4-oxopentanoate | cytosol | 5.4.3.8 | ECABU_c01680 | -
porphobilinogen synthase | 2 5-Amino-4-oxopentanoate => 2 H2O + H+ + Porphobilinogen | cytosol | 4.2.1.24 | ECABU_c04500 | -
hydroxymethylbilane synthase | H2O + 4 Porphobilinogen => Hydroxymethylbilane + 4 Ammonium | cytosol | 2.5.1.61, 4.3.1.8 | ECABU_c42850 | -
uroporphyrinogen-III synthase | Hydroxymethylbilane => H2O + Uroporphyrinogen III | cytosol | 4.2.1.75 | ECABU_c42840 | -
uroporphyrinogen methyltransferase | 2 S-Adenosyl-L-methionine + Uroporphyrinogen III => 2 S-Adenosyl-L-homocysteine + dihydrosirohydrochlorin + H+ | cytosol | 2.1.1.107 | ECABU_c42830 or ECABU_c37920 | -
sirohydrochlorin dehydrogenase (NAD) | dihydrosirohydrochlorin + NAD+ => H+ + NADH + sirohydrochlorin | cytosol | 1.3.1.76 | ECABU_c37920 | -
Sirohydrochlorin cobaltochelatase | Co2+ + dihydrosirohydrochlorin => Cobalt-precorrin-2 + 2 H+ | cytosol | 4.99.1.3 | ECABU_c37920 | -